Phosphatidylcholine Biosynthesis PC(18:0/20:2(11Z,14Z)) (SMP0014375, PW015246)

Organism: Homo sapiens
Category: Metabolite Pathway / Metabolic

Summary:
Phosphatidylcholines (PC) are a class of phospholipids that incorporate a phosphocholine headgroup into a diacylglycerol backbone. They are the most abundant phospholipid in eukaryotic cell membranes and has both structural and signalling roles. In eukaryotes, there exist two phosphatidylcholine biosynthesis pathways: the Kennedy pathway and the methylation pathway. The Kennedy pathway begins with the direct phosphorylation of free choline into phosphocholine followed by conversion into CDP-choline and subsequently phosphatidylcholine. It is the major synthesis route in animals. The methylation pathway involves the 3 successive methylations of phosphatidylethanolamine to form phosphatidylcholine. The first reaction of the Kennedy pathway involves the cytosol-localized enzyme choline/ethanolamine kinase catalyzing the conversion of choline into phosphocholine. Second, choline-phosphate cytidylyltransferase, localized to the endoplasmic reticulum membrane, catalyzes the conversion of phosphocholine to CDP-choline. Last, choline/ethanolaminephosphotransferase catalyzes phosphatidylcholine biosynthesis from CDP-choline. It requires either magnesium or manganese ions as cofactors. A parallel Kennedy pathway forms phosphatidylethanolamine from ethanolamine - the only difference being a different enzyme, ethanolamine-phosphate cytidylyltransferase, catalyzing the second step. Phosphatidylethanolamine is also synthesized from phosphatidylserine in the mitochondrial membrane by phosphatidylserine decarboxylase. Phosphatidylethanolamine funnels into the methylation pathway in which phosphatidylethanolamine N-methyltransferase (PEMT) then catalyzes three sequential N-methylation steps to convert phosphatidylethanolamine to phosphatidylcholine. PEMT uses S-adenosyl-L-methionine as a methyl donor.

Steps:
1. PS(18:0/20:2(11Z,14Z)) => PE(18:0/20:2(11Z,14Z)) + Carbon dioxide; enzyme: Phosphatidylserine decarboxylase proenzyme (PISD)
2. PE(18:0/20:2(11Z,14Z)) + S-Adenosylmethionine => S-Adenosylhomocysteine + PE-NMe(18:0/20:2(11Z,14Z)); enzyme: Phosphatidylethanolamine N-methyltransferase (PEMT)
3. PE-NMe(18:0/20:2(11Z,14Z)) + S-Adenosylmethionine => S-Adenosylhomocysteine + PE-NMe2(18:0/20:2(11Z,14Z)); enzyme: Phosphatidylethanolamine N-methyltransferase (PEMT); EC 2.1.1.71
4. PE-NMe2(18:0/20:2(11Z,14Z)) + S-Adenosylmethionine => S-Adenosylhomocysteine + PC(18:0/20:2(11Z,14Z)); enzyme: Phosphatidylethanolamine N-methyltransferase (PEMT); EC 2.1.1.71
5. Ethanolamine + Adenosine triphosphate => Adenosine diphosphate + Hydrogen Ion + O-Phosphoethanolamine; enzyme: Choline kinase alpha (CHKA); EC 2.7.1.82
6. Cytidine triphosphate + O-Phosphoethanolamine => CDP-Ethanolamine + Pyrophosphate; enzyme: Ethanolamine-phosphate cytidylyltransferase (PCYT2); EC 2.7.7.14
7. CDP-Ethanolamine + DG(18:0/20:2(11Z,14Z)/0:0) => Cytidine monophosphate + PE(18:0/20:2(11Z,14Z)); enzyme: Choline/ethanolaminephosphotransferase 1 (CEPT1)
8. Choline + Adenosine triphosphate => Adenosine diphosphate + Phosphorylcholine; enzyme: Choline kinase alpha (CHKA)
9. Cytidine triphosphate + Phosphorylcholine => CDP-Choline + Pyrophosphate; enzyme: Choline-phosphate cytidylyltransferase A (PCYT1A); EC 2.7.7.15
10. CDP-Choline + DG(18:0/20:2(11Z,14Z)/0:0) => Cytidine monophosphate + Hydrogen Ion + PC(18:0/20:2(11Z,14Z)); enzyme: Choline/ethanolaminephosphotransferase 1 (CEPT1)

Proteins:
Phosphatidylethanolamine N-methyltransferase (PEMT, Q9UBM1); Phosphatidylserine decarboxylase proenzyme (PISD, Q9UG56); Ethanolamine-phosphate cytidylyltransferase (PCYT2, Q99447); Choline/ethanolaminephosphotransferase 1 (CEPT1, Q9Y6K0); Choline kinase alpha (CHKA, P35790); Choline-phosphate cytidylyltransferase A (PCYT1A, P49585)

Metabolites:
Adenosine diphosphate; Adenosine triphosphate; CDP-Choline; CDP-Ethanolamine; Carbon dioxide; Choline; Cytidine monophosphate; Cytidine triphosphate; DG(18:0/20:2(11Z,14Z)/0:0); Ethanolamine; Hydrogen Ion; O-Phosphoethanolamine; PC(18:0/20:2(11Z,14Z)); PE(18:0/20:2(11Z,14Z)); PE-NMe(18:0/20:2(11Z,14Z)); PE-NMe2(18:0/20:2(11Z,14Z)); PS(18:0/20:2(11Z,14Z)); Phosphorylcholine; Pyrophosphate; S-Adenosylhomocysteine; S-Adenosylmethionine

References:
PMID 19915674, PMID 22791820, PMID 10893425, PMID 24387990, PMID 24387991, PMID 7918629, PMID 9083101, PMID 14702039